# Lysine degradation - Peptoniphilus sp. GNH
KEGG pathway amei00310
Organism: Peptoniphilus sp. GNH (Prokaryotes > Bacteria > other Bacillota > Peptoniphilus)
The steps and any description are KEGG's general ones. This genome's genes are matched to them by orthology.
Class: Metabolism > Amino acid metabolism

[Reactions]
* Acetoacetyl-CoA => Acetyl-CoA. 2 Acetyl-CoA <=> CoA + Acetoacetyl-CoA (R00238, EC 2.3.1.9). Catalysed by acetyl-CoA C-acetyltransferase: LV469_06310.
* (S)-5-Amino-3-oxohexanoic acid => Acetoacetate + L-3-Aminobutyryl-CoA. (S)-5-Amino-3-oxohexanoic acid + Acetyl-CoA <=> L-3-Aminobutyryl-CoA + Acetoacetate (R10564, EC 2.3.1.247). Catalysed by 3-keto-5-aminohexanoate cleavage enzyme: LV469_06375, LV469_08580.
* L-3-Aminobutyryl-CoA => Crotonoyl-CoA. L-3-Aminobutyryl-CoA <=> Crotonoyl-CoA + Ammonia (R03030, EC 4.3.1.14). Catalysed by 3-aminobutyryl-CoA ammonia-lyase: LV469_06380.

[Other genes on the map]
* LV469_07900: 3-oxoacid CoA-transferase subunit
* LV469_07905: 3-oxoacid CoA-transferase subunit
